Reactions with no subsystem in Listeria monocytogenes serotype 4a (strain HCC23) (part 4 of 4)
Subsystem of Path2Models BMID000000141472, a genome-scale metabolic model of Listeria monocytogenes serotype 4a (strain HCC23). It holds 649 reactions and 405 genes.

reaction | equation | compartment | EC | gene rule | PMID
MNXR4886_i | H(+) + CoA + N(1)-acetylspermidine <-> spermidine(3+) + acetyl-CoA(4-) | intracellular | 2.3.1.57 | - | -
MNXR61851_i | CoA + acetoacetyl-CoA <-> 2 acetyl-CoA(4-) | intracellular | 2.3.1.9 | MetaCyc_GIW4_1190_MONOMER | -
MNXR62028_i | CoA + 2-methylacetoacetyl-CoA(4-) <-> acetyl-CoA(4-) + propanoyl-CoA | intracellular | 2.3.1.9 | MetaCyc_GIW4_1190_MONOMER | -
MNXR62625_i | CoA + β-ketovaleryl-CoA <-> acetyl-CoA(4-) + propanoyl-CoA | intracellular | 2.3.1.9 | MetaCyc_GIW4_1190_MONOMER | -
MNXR61984_i | H2O + acetyl-CoA(4-) + acetoacetyl-CoA <-> H(+) + CoA + (3S)-3-hydroxy-3-methylglutaryl-CoA(5-) | intracellular | 2.3.3.10 | MetaCyc_GIW4_1189_MONOMER | -
MNXR19372_i | CoA + a ribosomal protein-N-acetyl-L-alanine <-> acetyl-CoA(4-) + a ribosomal protein-L-alanine | intracellular | 2.3.1.128 | MetaCyc_GIW4_498_MONOMER | -
MNXR63001_i | L-glutamate + N-acetylglutaminylglutamine amide <-> L-glutamine zwitterion + N-acetylglutaminylglutamine | intracellular | - | MetaCyc_GIW4_463_MONOMER or MetaCyc_GIW4_2161_MONOMER | -
MNXR37110_i | ATP + an N10-formyl-tetrahydrofolate + L-glutamate <-> ADP + an N10-formyl-tetrahydrofolate + phosphate | intracellular | 6.3.2.17 | MetaCyc_GIW4_1054_MONOMER | -
MNXR22734_i | ADP + an N10-formyl-tetrahydrofolate + phosphate <-> a tetrahydrofolate-glutamate + ATP + formate | intracellular | 6.3.4.3 | MetaCyc_GIW4_695_MONOMER | -
Formyl-L-methionyl peptide amidohydrolase | H2O + formyl-L-methionyl peptide <-> H(+) + formate + methionyl peptide | intracellular | 3.5.1.88 | MetaCyc_GIW4_1609_MONOMER | -
glycinamide ribonucleotide transformylase | H(+) + N(2)-formyl-N(1)-(5-phospho-D-ribosyl)glycinamide(2-) + ADP + phosphate <-> ATP + formate + N(1)-(5-phospho-D-ribosyl)glycinamide(1-) | intracellular | 2.1.2.- | MetaCyc_GIW4_805_MONOMER | -
GTP 7,8-8,9-dihydrolase | H2O + GTP <-> H(+) + formate + 7,8-dihydroneopterin 3'-triphosphate(4-) | intracellular | 3.5.4.16 | MetaCyc_GIW4_639_MONOMER | -
MNXR37108_i | a tetrahydrofolate-glutamate + ATP + L-glutamate <-> a tetrahydrofolate-glutamate + ADP + phosphate | intracellular | 6.3.2.17 | MetaCyc_GIW4_1054_MONOMER | -
MNXR37935_i | a 5,10-methylene-tetrahydrofolate + ATP + L-glutamate <-> a 5,10-methylene-tetrahydrofolate + ADP + phosphate | intracellular | 6.3.2.17 | MetaCyc_GIW4_1054_MONOMER | -
MNXR37815_i | H(+) + S-adenosyl-L-homocysteine + cobalt-precorrin-3 <-> S-adenosyl-L-methionine + cobalt-precorrin-2 | intracellular | 2.1.1.151 | MetaCyc_GIW4_1482_MONOMER | -
MNXR32316_i | H(+) + S-adenosyl-L-homocysteine + acetate + precorrin-6A <-> precorrin-5(8-) + S-adenosyl-L-methionine + H2O | intracellular | 2.1.1.152 | - | -
MNXR24116_i | H(+) + S-adenosyl-L-homocysteine + a [protein]-N5-methyl-L-glutamine <-> S-adenosyl-L-methionine + a [protein]-L-glutamine | intracellular | - | MetaCyc_GIW4_52_MONOMER | -
S-adenosyl-L-methionine:tRNA 5-methylaminomethyl-2-thiouridine methyltransferase | H(+) + S-adenosyl-L-homocysteine + tRNA containing 5-methylaminomethyl-2-thiouridylate <-> S-adenosyl-L-methionine + a tRNA containing 5-aminomethyl-2-thiouridine | intracellular | 2.1.1.61 | MetaCyc_GIW4_1093_MONOMER | -
MNXR5047_i | H2O + thiamine(1+) monophosphate(2-) <-> thiamine(1+) + phosphate | intracellular | 3.1.3.2 | - | -
MNXR57101_i | H(+) + AMP + Thiamine diphosphate <-> ATP + thiamine(1+) | intracellular | 2.7.6.2 | MetaCyc_GIW4_754_MONOMER | -
MNXR62356_i | H(+) + a peptidoglycan tetramer with L,D cross-links (L-lys-D-Asn-L-Lys) + 4 D-alanine zwitterion + Undecaprenyl diphosphate <-> 2 a peptidoglycan dimer (tetrapeptide) + 3 H2O | intracellular | 3.4.16.- | - | -
MNXR26737_i | H2O + L-alanyl-gamma-D-glutamyl-meso-diaminopimelate-D-alanine <-> L-alanyl-gamma-D-glutamyl-meso-diaminopimelate + D-alanine zwitterion | intracellular | 3.4.17.13 | MetaCyc_GIW4_961_MONOMER | -
MNXR19855_i | D-alanine zwitterion + N-Acetyl-D-glucosaminyl-N-acetylmuramoyl-L-Ala-D-glutamyl-6-carboxy-L-lysine <-> N-Acetyl-D-glucosaminyl-N-acetylmuramoyl-L-Ala-D-glutamyl-6-carboxy-L-lysyl-D-alanine + H2O | intracellular | 3.4.17.13 | MetaCyc_GIW4_961_MONOMER | -
MNXR62358_i | H(+) + a peptidoglycan with D,D cross-link (E. faecium) + 4 D-alanine zwitterion + Undecaprenyl diphosphate <-> 2 a peptidoglycan dimer (E. faeciums) + 3 H2O | intracellular | 3.4.16.4 | MetaCyc_GIW4_716_MONOMER or MetaCyc_GIW4_2819_MONOMER | -
MNXR62348_i | a peptidoglycan dimer (meso-diaminopimelate containing) + 2 H2O <-> a peptidoglycan with D,D cross-links (meso-diaminopimelate containing) + 2 D-alanine zwitterion + Undecaprenyl diphosphate | intracellular | 3.4.16.4 | MetaCyc_GIW4_716_MONOMER or MetaCyc_GIW4_2819_MONOMER | -
MNXR62278_i | H(+) + a peptidoglycan with D,D cross-link (S. aureus) + 4 D-alanine zwitterion + Undecaprenyl diphosphate <-> 2 a peptidoglycan dimer (S. aureus) + 3 H2O | intracellular | 3.4.16.4 | MetaCyc_GIW4_716_MONOMER or MetaCyc_GIW4_2819_MONOMER | -
MNXR19851_i | D-alanine zwitterion + a N-acetylglucosamine--N-acetylmuramyl-(tetrapeptide) pyrophosphoryl-undecaprenol <-> a lipid II + H2O | intracellular | 3.4.16.4 | MetaCyc_GIW4_716_MONOMER or MetaCyc_GIW4_2819_MONOMER | -
UDP-N-acetylmuramoyl-L-alanyl-D-glutamyl-6-carboxy-L-lysyl-D-alanyl-D-alanine carboxypeptidase | D-alanine zwitterion + UDP-N-acetylmuramoyl-L-alanyl-D-glutamyl-meso-2,6-diaminoheptanedioate-D-alanine(4-) <-> UDP-N-acetylmuramoyl-L-alanyl-D-glutamyl-6-carboxy-L-lysyl-D-alanyl-D-alanine + H2O | intracellular | 3.4.17.8 | MetaCyc_GIW4_716_MONOMER | -
MNXR62269_i | UDP-N-acetylmuramoyl-L-alanyl-D-glutamyl-6-carboxy-L-lysyl-D-alanyl-D-alanine + trans,octacis-decaprenyl phosphate <-> N-acetylmuramoyl-pentapeptide-diphospho-decaprenol + UMP(2-) | intracellular | 2.7.8.- | MetaCyc_GIW4_541_MONOMER | -
MNXR62270_i | H(+) + N-acetylglucosamine--N-acetylmuramyl-(pentapeptide) pyrophosphoryl-decaprenol + UDP <-> N-acetylmuramoyl-pentapeptide-diphospho-decaprenol + UDP-N-acetyl-alpha-D-glucosamine(2-) | intracellular | 2.4.1.227 | MetaCyc_GIW4_544_MONOMER | -
UDP-N-acetyl-D-glucosamine:undecaprenyl-phosphate N-acetyl-D-glucosamine phosphotransferase | UDP-N-acetyl-alpha-D-glucosamine(2-) + ditrans,octacis-undecaprenyl phosphate <-> N-acetyl-D-glucosaminyldiphospho-ditrans,octacis-undecaprenol + UMP(2-) | intracellular | 2.7.8.33 | MetaCyc_GIW4_1694_MONOMER | -
RXN-14025 | UMP(2-) + H2O <-> uridine + phosphate | intracellular | - | - | -
MNXR37391_i | ditrans,octacis-undecaprenyl phosphate + UDP-N-acetylmuramoyl-L-alanyl-γ-D-glutamyl-L-lysyl-D-alanine <-> N-acetylmuramoyl-L-alanyl-γ-D-glutamyl-L-lysyl- D-alanyl-diphosphoundecaprenol + UMP(2-) | intracellular | 2.7.8.13 | MetaCyc_GIW4_541_MONOMER | -
MNXR62354_i | H(+) + N-acetylmuramoyl-L-alanyl-D-glutamyl-L-lysyl-D-alanine-diphosphoundecaprenyl-N-acetylglucosamine + UDP <-> N-acetylmuramoyl-L-alanyl-γ-D-glutamyl-L-lysyl- D-alanyl-diphosphoundecaprenol + UDP-N-acetyl-alpha-D-glucosamine(2-) | intracellular | 2.4.1.227 | MetaCyc_GIW4_544_MONOMER | -
MNXR36198_i | UDP-N-acetylmuramoyl-L-alanyl-gamma-D-glutamyl-L-lysyl-D-alanyl-D-alanine(3-) + ditrans,octacis-undecaprenyl phosphate <-> undecaprenyldiphosphonato-N-acetylmuramoyl-L-alanyl-D-gamma-glutamyl-L-lysyl-D-alanyl-D-alanine + UMP(2-) | intracellular | 2.7.8.13 | MetaCyc_GIW4_541_MONOMER | -
UDP-N-acetyl-D-mannosamine:N-acetyl-beta-D-glucosaminyldiphosphoundecaprenol beta-1,4-N-acetylmannosaminyltransferase | H(+) + UDP + N-acetyl-beta-D-mannosaminyl-(1->4)-N-acetyl-D-glucosaminyl undecaprenyl diphosphate <-> N-acetyl-D-glucosaminyldiphospho-ditrans,octacis-undecaprenol + UDP-N-acetyl-alpha-D-mannosamine | intracellular | 2.4.1.187 | MetaCyc_GIW4_75_MONOMER | -
MNXR35070_i | D-alanine zwitterion + UDP-N-acetylmuramoyl-L-alanyl-γ-D-glutamyl-L-lysyl-D-alanine <-> UDP-N-acetylmuramoyl-L-alanyl-gamma-D-glutamyl-L-lysyl-D-alanyl-D-alanine(3-) + H2O | intracellular | 3.4.17.14 | MetaCyc_GIW4_716_MONOMER | -
MNXR26369_i | H(+) + UDP-N-acetylmuramoyl-L-alanyl-gamma-D-glutamyl-L-lysyl-D-alanyl-D-alanine(3-) + ADP + phosphate <-> ATP + D-alanyl-D-alanine + UDP-N-acetylmuramoyl-L-alanyl-D-gamma-glutamyl-L-lysine(3-) | intracellular | 6.3.2.10 | MetaCyc_GIW4_1807_MONOMER | -
MNXR21182_i | 4 H2O + 2 a peptidoglycan dimer (mycobacteria) <-> H(+) + a peptidoglycan with D,D cross-links (mycobacteria) + 4 D-alanine zwitterion + ω, mono-trans,octa-cis-decaprenyl diphosphate | intracellular | - | MetaCyc_GIW4_680_MONOMER | -
MNXR21372_i | H(+) + ω, mono-trans,octa-cis-decaprenyl diphosphate + a peptidoglycan dimer (mycobacteria) <-> 2 N-acetylglucosamine--N-acetylmuramyl-(pentapeptide) pyrophosphoryl-decaprenol | intracellular | 2.4.1.- | MetaCyc_GIW4_680_MONOMER | -
MNXR21181_i | 4 H2O + 2 a peptidoglycan dimer (mycobacteria) <-> H(+) + a peptidoglycan with L,D cross-links (mycobacteria) + 4 D-alanine zwitterion + ω, mono-trans,octa-cis-decaprenyl diphosphate | intracellular | - | - | -
MNXR61525_i | undecaprenyldiphosphonato-N-acetyl-(N-acetylglucosaminyl)muramoyl-L-alanyl-gamma-D-glutamyl-L-lysyl-D-alanyl-D-alanine + peptidoglycan <-> peptidoglycan + Undecaprenyl diphosphate | intracellular | 2.4.1.129 | MetaCyc_GIW4_680_MONOMER | -
MNXR64195_i | a prenyl-P-P-GlcNAc-ManNAc-P-Gro-(P-Gro)m-(Glc)n + peptidoglycan <-> a peptidoglycan-P-GlcNAc-ManNAc-P-Gro-(P-Gro)m(Glc)n + ditrans,octacis-undecaprenyl phosphate | intracellular | 2.7.8.- | - | -
MNXR63920_i | H(+) + a peptidoglycan dimer (meso-diaminopimelate containing) + Undecaprenyl diphosphate <-> 2 N-acetylmuramoyl-L-alanyl-D-glutamyl-meso-2,6-diaminopimelyl-D-alanyl-D-alanine-diphosphoundecaprenyl-N-acetylglucosamine | intracellular | 2.4.1.129 | - | -
MNXR22505_i | L-canavanine + fumarate(2-) <-> canavaninosuccinate | intracellular | 4.3.2.1 | MetaCyc_GIW4_474_MONOMER | -
MNXR61839_i | H2O + 6-phosphonato-beta-D-glucosyl-(1->4)-D-glucose(2-) <-> beta-D-glucose + beta-D-glucose 6-phosphate(2-) | intracellular | 3.2.1.86 | MetaCyc_GIW4_2129_MONOMER or MetaCyc_GIW4_2144_MONOMER or MetaCyc_GIW4_2809_MONOMER | -
MNXR63104_i | H2O + neolinustatin <-> beta-D-glucose + lotaustralin | intracellular | 3.2.1.21 | MetaCyc_GIW4_851_MONOMER or MetaCyc_GIW4_1736_MONOMER or MetaCyc_GIW4_2346_MONOMER or MetaCyc_GIW4_2394_MONOMER or MetaCyc_GIW4_2402_MONOMER or MetaCyc_GIW4_2692_MONOMER or MetaCyc_GIW4_2788_MONOMER | -
MNXR49061_i | beta-D-glucose + a non glucosylated glucose acceptor <-> beta-D-glucoside + H2O | intracellular | 3.2.1.21 | MetaCyc_GIW4_851_MONOMER or MetaCyc_GIW4_1736_MONOMER or MetaCyc_GIW4_2346_MONOMER or MetaCyc_GIW4_2394_MONOMER or MetaCyc_GIW4_2402_MONOMER or MetaCyc_GIW4_2692_MONOMER or MetaCyc_GIW4_2788_MONOMER | -
cellobiose glucohydrolase | 2 beta-D-glucose <-> beta-cellobiose + H2O | intracellular | 3.2.1.108, 3.2.1.21, 3.2.1.74 | MetaCyc_GIW4_851_MONOMER or MetaCyc_GIW4_1736_MONOMER or MetaCyc_GIW4_2346_MONOMER or MetaCyc_GIW4_2394_MONOMER or MetaCyc_GIW4_2402_MONOMER or MetaCyc_GIW4_2692_MONOMER or MetaCyc_GIW4_2788_MONOMER | -
MNXR63103_i | H2O + linustatin <-> beta-D-glucose + linamarin | intracellular | 3.2.1.21 | MetaCyc_GIW4_851_MONOMER or MetaCyc_GIW4_1736_MONOMER or MetaCyc_GIW4_2346_MONOMER or MetaCyc_GIW4_2394_MONOMER or MetaCyc_GIW4_2402_MONOMER or MetaCyc_GIW4_2692_MONOMER or MetaCyc_GIW4_2788_MONOMER | -
MNXR23025_i | H2O + cis-beta-D-glucosyl-2-hydroxycinnamate <-> beta-D-glucose + cis-2-coumarate | intracellular | 3.2.1.21 | MetaCyc_GIW4_851_MONOMER or MetaCyc_GIW4_1736_MONOMER or MetaCyc_GIW4_2346_MONOMER or MetaCyc_GIW4_2394_MONOMER or MetaCyc_GIW4_2402_MONOMER or MetaCyc_GIW4_2692_MONOMER or MetaCyc_GIW4_2788_MONOMER | -
MNXR63102_i | H2O + (R)-4-hydroxymandelonitrile beta-D-glucoside <-> beta-D-glucose + hydrogen cyanide + 4-hydroxybenzaldehyde | intracellular | 3.2.1.21 | MetaCyc_GIW4_851_MONOMER or MetaCyc_GIW4_1736_MONOMER or MetaCyc_GIW4_2346_MONOMER or MetaCyc_GIW4_2394_MONOMER or MetaCyc_GIW4_2402_MONOMER or MetaCyc_GIW4_2692_MONOMER or MetaCyc_GIW4_2788_MONOMER | -
MNXR62026_i | (6S)-5,6,7,8-tetrahydrofolate + N-formylmethionyl-tRNA(fMet) <-> 10-formyltetrahydrofolate(2-) + L-methionyl-tRNA(fMet) | intracellular | 2.1.2.9 | MetaCyc_GIW4_748_MONOMER | -
O3-Acetyl-L-serine acetate-lyase (adding hydrogen sulfide) | 2 H(+) + acetate + L-selenocysteine zwitterion <-> H(+) + O-acetyl-L-serine zwitterion + hydrogen selenide | intracellular | 2.5.1.47 | MetaCyc_GIW4_2465_MONOMER | -
MNXR61487_i | a DNA containing 6-O-methylguanine + peptidyl-cysteine <-> DNA (without 6-O-methylguanine) + a protein-S-methyl-L-cysteine | intracellular | 2.1.1.63 | MetaCyc_GIW4_314_MONOMER or MetaCyc_GIW4_1657_MONOMER | -
1,2-Diacyl-sn-glycerol acylhydrolase | H2O + 1,2-diacyl-sn-glycerol <-> H(+) + 2-acylglycerol + fatty acid anion | intracellular | 3.1.1.-, 3.1.1.3 | - | -
MNXR63184_i | 2-acylglycerol <-> a monoacylglycerol | intracellular | - | - | -
MNXR61854_i | pyruvate + N-acetyl-alpha-D-mannosamine <-> N-acetylneuraminate | intracellular | 4.1.3.3 | MetaCyc_GIW4_1169_MONOMER | -
citrate hydroxymutase | isocitrate(3-) <-> citrate | intracellular | 4.2.1.3 | LMHCC_0922 | -
3-isopropylmalate dehydratase | (2S)-2-isopropylmalate(2-) <-> (2R,3S)-3-isopropylmalate(2-) | intracellular | 4.2.1.33 | LMHCC_0571 or LMHCC_0570 or MetaCyc_GIW4_587_MONOMER or MetaCyc_GIW4_588_MONOMER | -
MNXR20567_i | H(+) + N-acetyl-D-glucosamine 6-phosphate + ADP <-> N-acetyl-beta-D-glucosamine + ATP | intracellular | 2.7.1.59 | - | -
MNXR24206_i | an insertion sequence element IS30 <-> an insertion sequence IS30 with integrated transposon | intracellular | 2.7.7.- | MetaCyc_GIW4_1833_MONOMER | -
MNXR37344_i | H2O + myo-inositol monophosphate <-> myo-inositol + phosphate | intracellular | 3.1.3.25 | MetaCyc_GIW4_1598_MONOMER | -
MNXR58022_i | H2O + 1D-myo-inositol 6-phosphate(2-) <-> myo-inositol + phosphate | intracellular | 3.1.3.25 | - | -
MNXR62244_i | myo-inositol + phosphate <-> 1D-myo-inositol (5)-monophosphate + H2O | intracellular | 3.1.3.25 | - | -
MNXR63326_i | H2O + 1D-myo-inositol (2) monophosphate <-> myo-inositol + phosphate | intracellular | - | - | -
4,4'-diapophytoene:FAD oxidoreductase | H(+) + 15-cis-4,4'-diapophytoene + FAD <-> H(+) + all-trans-4,4'-diapophytofluene + FADH2 | intracellular | 1.3.8.-, 1.3.8.2 | MetaCyc_GIW4_1653_MONOMER | -
MNXR64193_i | H(+) + 6-O-(1-glycerylphosphonato)-N-acetyl-beta-D-mannosaminyl-(1->4)-N-acetyl-beta-D-glucosaminyl undecaprenyl diphosphate + CMP <-> N-acetyl-beta-D-mannosaminyl-(1->4)-N-acetyl-D-glucosaminyl undecaprenyl diphosphate + CDP-glycerol(2-) | intracellular | 2.7.8.- | MetaCyc_GIW4_1576_MONOMER | -
MNXR19591_i | CDP-glycerol(2-) + poly(glycerol phosphate) <-> CMP + poly(glycerol phosphate) | intracellular | 2.7.8.12 | MetaCyc_GIW4_1577_MONOMER | -
MNXR24798_i | a prenyl-P-P-GlcNAc-ManNAc-P-Gro-(P-Gro)n + CDP-glycerol(2-) <-> a prenyl-P-P-GlcNAc-ManNAc-P-Gro-(P-Gro)n + CMP | intracellular | 2.7.8.12 | MetaCyc_GIW4_1577_MONOMER | -
MNXR64194_i | a prenyl-P-P-GlcNAc-ManNAc-P-Gro-(P-Gro)m-(Glc)n + UDP <-> a prenyl-P-P-GlcNAc-ManNAc-P-Gro-(P-Gro)n + UDP-D-glucose(2-) | intracellular | 2.4.1.52 | - | -
RXN-14006 | S-methyl-5-thio-D-ribulose 1-phosphate(2-) <-> 1-methylthio-xylulose 5-phosphate: C6H11O7PS | intracellular | - | - | -
MNXR49662_i | cellodextrin <-> cellulose + H2O | intracellular | 3.2.1.4 | MetaCyc_GIW4_1470_MONOMER | -
MNXR24216_i | 3-methyladenine + a DNA containing a purinic site <-> a DNA with alkylated adenine + H2O | intracellular | 3.2.2.20 | MetaCyc_GIW4_960_MONOMER | -
MNXR61609_i | H(+) + a purine diphosphate + adenosylcobinamide phosphate(1-) <-> a purine triphosphate + adenosylcobinamide | intracellular | 2.7.1.156 | MetaCyc_GIW4_1537_MONOMER | -
MNXR61842_i | H(+) + adenosylcobinamide + ADP + phosphate <-> 1-amino-propan-2-ol + ATP + adenosylcobyrate | intracellular | 6.3.1.10 | MetaCyc_GIW4_1493_MONOMER | -
MNXR61793_i | H2O + bleomycin <-> a deamido-bleomycin | intracellular | 3.4.22.40 | MetaCyc_GIW4_282_MONOMER | -
MNXR8754_i | beta-D-galactose <-> alpha-D-galactose | intracellular | 5.1.3.3, 5.1.3.- | MetaCyc_GIW4_120_MONOMER or MetaCyc_GIW4_1326_MONOMER | -
MNXR20373_i | H(+) + alpha-D-galactose 1-phosphate(2-) + ADP <-> ATP + alpha-D-galactose | intracellular | 2.7.1.6 | - | -
MNXR37688_i | ADP + phosphate + 4-(2'-carboxyphenyl)-4-oxobutyryl-CoA <-> CoA + 2-succinatobenzoate + ATP | intracellular | 6.2.1.26 | MetaCyc_GIW4_931_MONOMER | -
MNXR24194_i | a DNA segment <-> a DNA segment in reverse orientation | intracellular | 5.99.1.- | MetaCyc_GIW4_488_MONOMER or MetaCyc_GIW4_1207_MONOMER | -
MNXR11325_i | H(+) + GMP(3-) + adenosylcobalamin 5'-phosphate <-> adenosylcobinamide-GDP + alpha-ribazole 5'-phosphate(2-) | intracellular | 2.7.8.26 | MetaCyc_GIW4_1536_MONOMER | -
MNXR9339_i | H2O + adenosylcobalamin 5'-phosphate <-> adenosylcobalamin + phosphate | intracellular | 3.1.3.73 | MetaCyc_GIW4_1535_MONOMER | -
MNXR63873_i | single-stranded DNA <-> a short RNA Segment | intracellular | 2.7.7.- | MetaCyc_GIW4_1151_MONOMER | -
MNXR62919_i | H2O + phosphatidylglycerophosphate (1-octadecenoyl(9Z), 2-palmitoyl) <-> phosphate + 1-18:1-2-16:0-phosphatidylglycerol | intracellular | 3.1.3.27 | - | -
MNXR48354_i | a tRNA pseudouridine38-40 <-> a tRNA uridine38-40 | intracellular | 5.4.99.12 | MetaCyc_GIW4_1277_MONOMER or MetaCyc_GIW4_1685_MONOMER or MetaCyc_GIW4_2979_MONOMER | -
1,2-diacyl-sn-glycerol-3-diphosphate phosphohydrolase | H2O + 1,2-diacyl-sn-glycerol 3-diphosphate <-> H(+) + a 1,2-diacylglycerol-3-phosphate + phosphate | intracellular | 3.1.3.81 | MetaCyc_GIW4_560_MONOMER or MetaCyc_GIW4_976_MONOMER | -
MNXR22022_i | H2O + benzyl-6-hydroxy-2-cyclohexene-on-oyl <-> H(+) + benzyl alcohol + 6-hydroxy-2-cyclohexen-one-carboxylate | intracellular | 3.1.1.1 | MetaCyc_GIW4_145_MONOMER or MetaCyc_GIW4_2085_MONOMER or MetaCyc_GIW4_147_MONOMER | -
MNXR22021_i | H2O + salicyl-6-hydroxy-2-cyclohexene-on-oyl <-> H(+) + salicyl alcohol + 6-hydroxy-2-cyclohexen-one-carboxylate | intracellular | 3.1.1.1 | MetaCyc_GIW4_145_MONOMER or MetaCyc_GIW4_2085_MONOMER or MetaCyc_GIW4_147_MONOMER | -
MNXR23438_i | H2O + 7H-purine <-> 2 H(+) + 8-hydroxypurine | intracellular | - | - | -
MNXR23439_i | H2O + 8-hydroxypurine <-> 6,8-dihydroxypurine | intracellular | - | - | -
MNXR23436_i | H2O + hypoxanthine <-> 6,8-dihydroxypurine | intracellular | - | - | -
MNXR63612_i | H2O + 6,8-dihydroxypurine <-> 4 H(+) + urate | intracellular | - | - | -
MNXR62102_i | ATP + cob(I)yrinate a,c-diamide <-> adenosylcob(III)yrinate a,c-diamide + triphosphate(4-) | intracellular | 2.5.1.17 | MetaCyc_GIW4_1476_MONOMER | -
AMINOPARATHION-PHOSPHATASE-RXN | amino-parathion: C10H16NO3PS + H2O <-> H(+) + diethylthiophosphate + 4-aminophenol | intracellular | - | MetaCyc_GIW4_2929_MONOMER | -
MNXR9193_i | a tRNA pseudouridine32 <-> a tRNA uridine32 | intracellular | 5.4.99.28 | MetaCyc_GIW4_729_MONOMER | -
MNXR9197_i | a 23S rRNA pseudouridine2457 <-> a 23S rRNA uridine2457 | intracellular | 5.4.99.20 | MetaCyc_GIW4_729_MONOMER | -
MNXR9199_i | a pseudouridine2605 in 23S rRNA <-> a 23S rRNA uridine2605 | intracellular | 5.4.99.22 | MetaCyc_GIW4_623_MONOMER or MetaCyc_GIW4_729_MONOMER | -
MNXR21745_i | a 23S rRNA pseudouridine955/2504/2580 <-> a 23S rRNA uridine955/2504/2580 | intracellular | 5.4.99.24 | MetaCyc_GIW4_729_MONOMER | -
MNXR9198_i | a 23S rRNA pseudouridine2604 <-> a uridine2604 in 23S rRNA | intracellular | 5.4.99.21 | MetaCyc_GIW4_729_MONOMER | -
MNXR20792_i | (S)-4,5-dihydroxypentane-2,3-dione <-> (2S,4S)-2-methyl-2,4-dihydroxydihydrofuran-3-one | intracellular | - | - | -
MNXR20794_i | H2O + (2S,4S)-2-methyl-2,4-dihydroxydihydrofuran-3-one <-> (2S,4S)-2-methyl-2,3,3,4-tetrahydroxytetrahydrofuran | intracellular | - | - | -
R03979 | H2O + aryl dialkyl phosphate <-> phenol + dialkyl phosphate | intracellular | 3.1.8.1 | MetaCyc_GIW4_2929_MONOMER | -
MNXR21744_i | a 23S rRNA pseudouridine1911/1915/1917 <-> a 23S rRNA uridine1911/1915/1917 | intracellular | 5.4.99.23 | MetaCyc_GIW4_312_MONOMER or MetaCyc_GIW4_729_MONOMER | -
MNXR63002_i | 2-Hydroxy-2,4-pentadienoate <-> (3Z)-2-oxopent-3-enoate | intracellular | - | - | -
MNXR23433_i | H2O + parathion-methyl <-> 2 H(+) + dimethylthiophosphate + 4-nitrophenolate | intracellular | 3.1.8.1 | MetaCyc_GIW4_2929_MONOMER | -
MNXR62124_i | (S)-4,5-dihydroxypentane-2,3-dione <-> (2R,4S)-2-methyl-2,4-dihydroxydihydrofuran-3-one | intracellular | - | - | -
MNXR62125_i | H2O + (2R,4S)-2-methyl-2,4-dihydroxydihydrofuran-3-one <-> (2R,4S)-2-methyltetrahydrofuran-2,3,3,4-tetrol | intracellular | - | - | -
MNXR49336_i | peptidylproline (ω = 180) <-> peptidylproline (ω = 0) | intracellular | 5.2.1.8 | MetaCyc_GIW4_218_MONOMER or MetaCyc_GIW4_337_MONOMER or MetaCyc_GIW4_1161_MONOMER or MetaCyc_GIW4_1342_MONOMER | -
MNXR61689_i | H2O + chitin <-> chitodextrin | intracellular | 3.2.1.14 | MetaCyc_GIW4_689_MONOMER | -
MNXR62644_i | H2O + chitodextrin <-> beta-D-GlcpNAc-(1->4)-beta-D-GlcpNAc-(1->4)-beta-D-GlcpNAc | intracellular | 3.2.1.14 | MetaCyc_GIW4_689_MONOMER | -
MNXR62643_i | H2O + chitodextrin <-> N,N'-diacetylchitobiose | intracellular | 3.2.1.14 | MetaCyc_GIW4_689_MONOMER or MetaCyc_GIW4_2567_MONOMER | -
MNXR37580_i | H2O + chitin <-> N,N'-diacetylchitobiose | intracellular | 3.2.1.- | MetaCyc_GIW4_689_MONOMER | -
MNXR63871_i | ADP + single-stranded DNA + phosphate <-> a supercoiled duplex DNA + ATP | intracellular | - | MetaCyc_GIW4_630_MONOMER or MetaCyc_GIW4_673_MONOMER or MetaCyc_GIW4_760_MONOMER or MetaCyc_GIW4_820_MONOMER or MetaCyc_GIW4_1096_MONOMER or MetaCyc_GIW4_1419_MONOMER or MetaCyc_GIW4_2662_MONOMER or MetaCyc_GIW4_2815_MONOMER | -
beta-Lactamhydrolase | beta-lactam + H2O <-> a substituted β-amino acid | intracellular | 3.5.2.6 | MetaCyc_GIW4_656_MONOMER or MetaCyc_GIW4_2125_MONOMER or MetaCyc_GIW4_2757_MONOMER | -
MNXR20475_i | H(+) + a kanamycin-3-phosphate + ADP <-> kanamycins + ATP | intracellular | 2.7.1.95 | MetaCyc_GIW4_490_MONOMER | -
MNXR20028_i | a 3'-terminal unsaturated sugar + a 5'-phosphopolynucleotide <-> a DNA containing abasic site | intracellular | 4.2.99.18 | MetaCyc_GIW4_2008_MONOMER or MetaCyc_GIW4_678_MONOMER | -
MNXR24138_i | a DNA containing a apyrimidinic site <-> a damaged DNA pyrimidine | intracellular | 4.2.99.18 | MetaCyc_GIW4_678_MONOMER | -
MNXR24256_i | beta-L-rhamnopyranose <-> alpha-L-rhamnopyranose | intracellular | 5.1.3.-, 5.1.3.n3 | MetaCyc_GIW4_2721_MONOMER | -
MNXR20621_i | 2 H2O + 2 a phenoxyl radical of a phenolic donor <-> a phenolic donor + hydrogen peroxide | intracellular | 1.11.1.7 | MetaCyc_GIW4_449_MONOMER | -
MNXR19906_i | cleaved repressor LexA <-> repressor LexA | intracellular | 3.4.21.88 | MetaCyc_GIW4_1303_MONOMER | -
hydrogen:ferredoxin oxidoreductase | 2 H(+) + reduced ferredoxin <-> oxidized ferredoxin + H2 | intracellular | 1.12.7.2, 1.12.99.- | - | -
MNXR36979_i | N-acyl-D-glucosamine 6-phosphate <-> an N-acyl-D-mannosamine 6-phosphate | intracellular | 5.1.3.9 | MetaCyc_GIW4_2771_MONOMER | -
RXN-14026 | CMP + H2O <-> cytidine + phosphate | intracellular | - | - | -
MNXR2316_i | (6R)-5,10-methenyltetrahydrofolate + ADP + phosphate <-> (6S)-5-formyltetrahydrofolate(2-) + ATP | intracellular | 6.3.3.2 | MetaCyc_GIW4_1270_MONOMER | -
MNXR56429_i | H(+) + serine zwitterion + phosphate <-> H(+) + O-phosphonatooxyserine(2-) + H2O | intracellular | 3.1.3.3 | MetaCyc_GIW4_1769_MONOMER | -
MNXR61838_i | ATP + double-stranded DNA <-> a negatively supercoiled DNA + ADP + phosphate | intracellular | 5.99.1.3 | MetaCyc_GIW4_2703_MONOMER or MetaCyc_GIW4_2704_MONOMER | -
MNXR20040_i | a negatively supercoiled DNA <-> a relaxed DNA | intracellular | 5.99.1.2 | MetaCyc_GIW4_1322_MONOMER or MetaCyc_GIW4_1323_MONOMER or MetaCyc_GIW4_1334_MONOMER or MetaCyc_GIW4_2816_MONOMER | -
MNXR10776_i | H(+) + butyrate + 1,2-dibutyrin <-> tributyrin + H2O | intracellular | 3.1.1.13, 3.1.1.2, 3.1.1.3 | - | -
MNXR20666_i | H2O + a protein-L-tyrosine phosphate <-> a [protein]-L-tyrosine + phosphate | intracellular | 3.1.3.48 | MetaCyc_GIW4_54_MONOMER or MetaCyc_GIW4_772_MONOMER or MetaCyc_GIW4_1715_MONOMER | -
MNXR61653_i | H2O + a tRNA precursor <-> mature tRNA + a single-stranded oligoribonucleotide | intracellular | 3.1.26.11 | MetaCyc_GIW4_601_MONOMER | -
MNXR61702_i | A + alpha-D-mannose <-> H2O + alpha-D-mannoside | intracellular | 3.2.1.24 | MetaCyc_GIW4_562_MONOMER or MetaCyc_GIW4_2268_MONOMER | -
MNXR21142_i | H2O + acryloyl-CoA(4-) <-> H(+) + CoA + acrylate | intracellular | - | - | -
MNXR21143_i | 2 H2O + acryloyl-CoA(4-) <-> H(+) + CoA + 3-hydroxypropanoate | intracellular | - | MetaCyc_GIW4_930_MONOMER | -
2-O-(6-phospho-alpha-D-mannosyl)-D-glycerate 6-phosphomannohydrolase | H2O + 2-O-(6-phospho-alpha-D-mannosyl)-D-glycerate <-> D-glycerate + D-mannopyranose 6-phosphate(2-) | intracellular | 3.2.1.170 | MetaCyc_GIW4_2268_MONOMER | -
MNXR24228_i | GlcNAc-1,6-anhMurNAc-L-Ala-γ-D-Glu-DAP-D-Ala + H2O <-> N-acetyl-β-D-glucosamine(anhydrous)-N-acetylmuramate + L-alanyl-gamma-D-glutamyl-meso-diaminopimelate-D-alanine | intracellular | 3.5.1.28 | MetaCyc_GIW4_353_MONOMER or MetaCyc_GIW4_1471_MONOMER or MetaCyc_GIW4_3052_MONOMER or MetaCyc_GIW4_2553_MONOMER | -
MNXR19648_i | an AP(apurinic or apyrimidinic) site created by glycosylic bond cleavage <-> AP site removed from DNA | intracellular | 3.1.21.2 | MetaCyc_GIW4_1156_MONOMER | -
MNXR10991_i | H(+) + N-carbamoylglycine <-> hydantoin + H2O | intracellular | 3.5.2.2 | MetaCyc_GIW4_2204_MONOMER | -
1-Phosphatidyl-D-myo-inositol inositolphosphohydrolase (cyclic-phosphate-forming) | a 1-phosphatidyl-1D-myo-inositol <-> 1D-myo-inositol 1,2-cyclic phosphate(1-) + 1,2-diacyl-sn-glycerol | intracellular | 4.6.1.13 | MetaCyc_GIW4_2487_MONOMER | -
MNXR61873_i | H2O + N-substituted aminoacyl-tRNA <-> an N-substituted amino acid + polynucleotide | intracellular | 3.1.1.29 | MetaCyc_GIW4_2475_MONOMER | -
MNXR62606_i | H2O + Asn-tRNA(Asn) <-> 2 H(+) + L-asparagine zwitterion + tRNA(Asn) | intracellular | 3.1.1.29 | MetaCyc_GIW4_2475_MONOMER | -
MNXR20037_i | a cis-Δ3-decenoyl-[acp] <-> a trans-Δ2-decenoyl-[acp] | intracellular | 5.3.3.14 | - | -
MNXR55552_i | H(+) + guanosine 3',5'-bis(diphosphate) + AMP <-> ATP + GDP(2-) | intracellular | 2.7.6.5 | MetaCyc_GIW4_1082_MONOMER | -
MNXR63988_i | H2O + dGDP + an oxidized NrdH glutaredoxin-like protein <-> GDP(2-) + a reduced NrdH glutaredoxin-like protein | intracellular | 1.17.4.- | - | -
MNXR63987_i | H2O + dADP + an oxidized NrdH glutaredoxin-like protein <-> ADP + a reduced NrdH glutaredoxin-like protein | intracellular | 1.17.4.- | - | -
MNXR62119_i | CDP + an oxidized NrdH glutaredoxin-like protein <-> H2O + dCDP + a reduced NrdH glutaredoxin-like protein | intracellular | 1.17.4.- | - | -
MNXR63986_i | UDP + a reduced NrdH glutaredoxin-like protein <-> H2O + dUDP + an oxidized NrdH glutaredoxin-like protein | intracellular | 1.17.4.- | - | -
MNXR61929_i | cyclobutadipyrimidine <-> DNA-Adjacent-Pyrimidines | intracellular | 4.1.99.3 | MetaCyc_GIW4_2077_MONOMER | -
MNXR62226_i | glycolaldehyde + 2-amino-6-(hydroxymethyl)-7,8-dihydropteridin-4-ol <-> 7,8-dihydromonapterin | intracellular | 4.1.2.25 | MetaCyc_GIW4_2462_MONOMER | -
MNXR63595_i | AMP + a [lipoyl-carrier protein] N6-lipoyl-L-lysine <-> lipoyl-AMP(1-) + lipoylprotein | intracellular | 2.7.7.63 | MetaCyc_GIW4_1723_MONOMER or MetaCyc_GIW4_1899_MONOMER | -
MNXR24139_i | an AP(apurinic or apyrimidinic) site created by glycosylic bond cleavage <-> a damaged DNA (purine or pyrimidine) | intracellular | 3.2.2.23 | MetaCyc_GIW4_1041_MONOMER | -
MNXR19728_i | H2O + pullulans <-> panose | intracellular | 3.2.1.1, 3.2.1.133, 3.2.1.135, 3.2.1.54 | MetaCyc_GIW4_436_MONOMER | -
BIOMASS_REACTION | glycine + L-tyrosine zwitterion + L-aspartate(1-) + L-lysinium(1+) + L-threonine zwitterion + L-isoleucine zwitterion + L-leucine zwitterion + L-valine zwitterion + L-argininium(1+) + L-asparagine zwitterion + glutamate(1-) + L-glutamine zwitterion + L-proline + L-histidine zwitterion + L-alanine zwitterion + L-serine + L-cysteine zwitterion + L-methionine zwitterion + L-phenylalanine + L-tryptophan zwitterion + AMP + GMP(3-) + CMP + UMP(2-) + dAMP + dGMP(2-) + dCMP(2-) + dTMP + glycogen + ATP -> ADP + phosphate + biomass | biomass | - | - | -
Phosphoprotein phosphohydrolase | H2O + a phosphoprotein <-> protein polypeptide chain + phosphate | intracellular | 3.1.3.16 | MetaCyc_GIW4_750_MONOMER | -
ATP:protein phosphotransferase | ATP + protein polypeptide chain <-> a phosphoprotein + ADP | intracellular | 2.7.1.13, 2.7.11.1, 2.7.11.10, 2.7.11.11, 2.7.11.12, 2.7.11.13, 2.7.11.17, 2.7.11.21, 2.7.11.22, 2.7.11.24, 2.7.11.25, 2.7.11.30, 2.7.11.8, 2.7.11.9, 2.7.12.1, 2.7.12.2 | MetaCyc_GIW4_113_MONOMER or MetaCyc_GIW4_487_MONOMER or MetaCyc_GIW4_2046_MONOMER or MetaCyc_GIW4_751_MONOMER or MetaCyc_GIW4_1767_MONOMER or MetaCyc_GIW4_1770_MONOMER | -
MNXR19827_i | polypeptide <-> 2 polypeptide | intracellular | 3.4.11.-, 3.4.11.2, 3.4.21.- | MetaCyc_GIW4_2370_MONOMER or MetaCyc_GIW4_2612_MONOMER | -
MNXR63593_i | hydrogen peroxide + 2 Betanidin <-> betanidin quinone + 2 H2O + Betanidin | intracellular | 1.11.1.7 | MetaCyc_GIW4_449_MONOMER | -
MNXR61633_i | (R)-3-hydroxybutanoate + a poly-β-hydroxybutyrate <-> H2O + a poly-β-hydroxybutyrate | intracellular | 3.1.1.75 | MetaCyc_GIW4_2607_MONOMER | -